Carnitine shuttle (mitochondrial) in Homo sapiens (part 1 of 3)
Subsystem of ecModel_batch (SysBioChalmers/EnzymeConstrained_humanModels), a genome-scale metabolic model of Homo sapiens. It holds 427 reactions and 6 genes.

1. HMR_0160
   L-carnitine [cytosol] + O-butanoylcarnitine [mitochondria] -> L-carnitine [mitochondria] + O-butanoylcarnitine [cytosol]
   Genes: SLC25A20

2. HMR_0162
   L-carnitine [mitochondria] + L-octanoylcarnitine [cytosol] -> L-carnitine [cytosol] + L-octanoylcarnitine [mitochondria]
   Genes: SLC25A20

3. HMR_2596
   L-carnitine [cytosol] + O-propanoylcarnitine [mitochondria] -> L-carnitine [mitochondria] + O-propanoylcarnitine [cytosol]
   Genes: SLC25A20 or SLC25A29

4. HMR_2592
   L-carnitine [mitochondria] + O-acetylcarnitine [cytosol] -> L-carnitine [cytosol] + O-acetylcarnitine [mitochondria]
   Genes: SLC25A20 or SLC25A29

5. HMR 2603 (HMR_2603)
   dodecanoylcarnitine [mitochondria] + L-carnitine [cytosol] -> dodecanoylcarnitine [cytosol] + L-carnitine [mitochondria]
   Genes: SLC25A20 or SLC25A29 or SLC22A4

6. (reversible) (HMR_2603_REV)
   dodecanoylcarnitine [cytosol] + L-carnitine [mitochondria] -> dodecanoylcarnitine [mitochondria] + L-carnitine [cytosol]
   Genes: SLC25A20 or SLC25A29 or SLC22A4

7. (arm) (arm_HMR_2604)
   CoA + dodecanoylcarnitine -> pmet_HMR_2604  (mitochondria)
   Genes: CRAT or CPT2

8. (No1) (HMR_2604No1)
   7.215e-06 prot_P43155 [extracellular] + pmet_HMR_2604 [mitochondria] -> lauroyl-CoA [mitochondria] + L-carnitine [mitochondria]
   Genes: CRAT

9. (reversible) (arm) (arm_HMR_2604_REV)
   lauroyl-CoA + L-carnitine -> pmet_HMR_2604_REV  (mitochondria)
   Genes: CRAT or CPT2

10. (reversible) (No1) (HMR_2604_REVNo1)
   7.215e-06 prot_P43155 [extracellular] + pmet_HMR_2604_REV [mitochondria] -> CoA [mitochondria] + dodecanoylcarnitine [mitochondria]
   Genes: CRAT

11. (reversible) (No2) (HMR_2604_REVNo2)
   0.0057438 prot_P23786 [extracellular] + pmet_HMR_2604_REV [mitochondria] -> CoA [mitochondria] + dodecanoylcarnitine [mitochondria]
   Genes: CPT2

12. HMR_2600
   L-carnitine [mitochondria] + malonyl-carnitin [cytosol] -> L-carnitine [cytosol] + malonyl-carnitin [mitochondria]
   Genes: SLC25A20 or SLC25A29 or SLC22A4

13. HMR_2606
   L-carnitine [cytosol] + tridecanoylcarnitine [mitochondria] -> L-carnitine [mitochondria] + tridecanoylcarnitine [cytosol]
   Genes: SLC25A20 or SLC25A29 or SLC22A4

14. HMR 2667 (HMR_2667)
   (9E)-octadecenoylcarnitine [cytosol] + L-carnitine [mitochondria] -> (9E)-octadecenoylcarnitine [mitochondria] + L-carnitine [cytosol]
   Genes: SLC25A20 or SLC25A29 or SLC22A4

15. (reversible) (HMR_2667_REV)
   (9E)-octadecenoylcarnitine [mitochondria] + L-carnitine [cytosol] -> (9E)-octadecenoylcarnitine [cytosol] + L-carnitine [mitochondria]
   Genes: SLC25A20 or SLC25A29 or SLC22A4

16. HMR 2673 (HMR_2673)
   (6Z,9Z)-octadecadienoylcarnitine [cytosol] + L-carnitine [mitochondria] -> (6Z,9Z)-octadecadienoylcarnitine [mitochondria] + L-carnitine [cytosol]
   Genes: SLC25A20 or SLC25A29 or SLC22A4

17. (reversible) (HMR_2673_REV)
   (6Z,9Z)-octadecadienoylcarnitine [mitochondria] + L-carnitine [cytosol] -> (6Z,9Z)-octadecadienoylcarnitine [cytosol] + L-carnitine [mitochondria]
   Genes: SLC25A20 or SLC25A29 or SLC22A4

18. HMR 2691 (HMR_2691)
   (8Z,11Z)-eicosadienoylcarnitine [cytosol] + L-carnitine [mitochondria] -> (8Z,11Z)-eicosadienoylcarnitine [mitochondria] + L-carnitine [cytosol]
   Genes: SLC25A20 or SLC25A29 or SLC22A4

19. (reversible) (HMR_2691_REV)
   (8Z,11Z)-eicosadienoylcarnitine [mitochondria] + L-carnitine [cytosol] -> (8Z,11Z)-eicosadienoylcarnitine [cytosol] + L-carnitine [mitochondria]
   Genes: SLC25A20 or SLC25A29 or SLC22A4

20. HMR 2695 (HMR_2695)
   (5Z,8Z,11Z)-eicosatrienoylcarnitine [cytosol] + L-carnitine [mitochondria] -> (5Z,8Z,11Z)-eicosatrienoylcarnitine [mitochondria] + L-carnitine [cytosol]
   Genes: SLC25A20 or SLC25A29 or SLC22A4

21. (reversible) (HMR_2695_REV)
   (5Z,8Z,11Z)-eicosatrienoylcarnitine [mitochondria] + L-carnitine [cytosol] -> (5Z,8Z,11Z)-eicosatrienoylcarnitine [cytosol] + L-carnitine [mitochondria]
   Genes: SLC25A20 or SLC25A29 or SLC22A4

22. HMR 2715 (HMR_2715)
   (6Z,9Z,12Z,15Z)-octadecatetraenoylcarnitine [cytosol] + L-carnitine [mitochondria] -> (6Z,9Z,12Z,15Z)-octadecatetraenoylcarnitine [mitochondria] + L-carnitine [cytosol]
   Genes: SLC25A20 or SLC25A29 or SLC22A4

23. (reversible) (HMR_2715_REV)
   (6Z,9Z,12Z,15Z)-octadecatetraenoylcarnitine [mitochondria] + L-carnitine [cytosol] -> (6Z,9Z,12Z,15Z)-octadecatetraenoylcarnitine [cytosol] + L-carnitine [mitochondria]
   Genes: SLC25A20 or SLC25A29 or SLC22A4

24. HMR 2718 (HMR_2718)
   (8Z,11Z,14Z,17Z)-eicosatetraenoylcarnitine [cytosol] + L-carnitine [mitochondria] -> (8Z,11Z,14Z,17Z)-eicosatetraenoylcarnitine [mitochondria] + L-carnitine [cytosol]
   Genes: SLC25A20 or SLC25A29 or SLC22A4

25. (reversible) (HMR_2718_REV)
   (8Z,11Z,14Z,17Z)-eicosatetraenoylcarnitine [mitochondria] + L-carnitine [cytosol] -> (8Z,11Z,14Z,17Z)-eicosatetraenoylcarnitine [cytosol] + L-carnitine [mitochondria]
   Genes: SLC25A20 or SLC25A29 or SLC22A4

26. HMR 2722 (HMR_2722)
   (5Z,8Z,11Z,14Z,17Z)-eicosapentaenoylcarnitine [cytosol] + L-carnitine [mitochondria] -> (5Z,8Z,11Z,14Z,17Z)-eicosapentaenoylcarnitine [mitochondria] + L-carnitine [cytosol]
   Genes: SLC25A20 or SLC25A29 or SLC22A4

27. (reversible) (HMR_2722_REV)
   (5Z,8Z,11Z,14Z,17Z)-eicosapentaenoylcarnitine [mitochondria] + L-carnitine [cytosol] -> (5Z,8Z,11Z,14Z,17Z)-eicosapentaenoylcarnitine [cytosol] + L-carnitine [mitochondria]
   Genes: SLC25A20 or SLC25A29 or SLC22A4

28. HMR 2727 (HMR_2727)
   (7Z,10Z,13Z,16Z,19Z)-docosapentaenoylcarnitine [cytosol] + L-carnitine [mitochondria] -> (7Z,10Z,13Z,16Z,19Z)-docosapentaenoylcarnitine [mitochondria] + L-carnitine [cytosol]
   Genes: SLC25A20 or SLC25A29 or SLC22A4

29. (reversible) (HMR_2727_REV)
   (7Z,10Z,13Z,16Z,19Z)-docosapentaenoylcarnitine [mitochondria] + L-carnitine [cytosol] -> (7Z,10Z,13Z,16Z,19Z)-docosapentaenoylcarnitine [cytosol] + L-carnitine [mitochondria]
   Genes: SLC25A20 or SLC25A29 or SLC22A4

30. HMR 2734 (HMR_2734)
   (11Z,14Z,17Z)-eicosatrienoylcarnitine [cytosol] + L-carnitine [mitochondria] -> (11Z,14Z,17Z)-eicosatrienoylcarnitine [mitochondria] + L-carnitine [cytosol]
   Genes: SLC25A20 or SLC25A29 or SLC22A4

31. (reversible) (HMR_2734_REV)
   (11Z,14Z,17Z)-eicosatrienoylcarnitine [mitochondria] + L-carnitine [cytosol] -> (11Z,14Z,17Z)-eicosatrienoylcarnitine [cytosol] + L-carnitine [mitochondria]
   Genes: SLC25A20 or SLC25A29 or SLC22A4

32. HMR 2737 (HMR_2737)
   13,16,19-docosatrienoylcarnitine [cytosol] + L-carnitine [mitochondria] -> 13,16,19-docosatrienoylcarnitine [mitochondria] + L-carnitine [cytosol]
   Genes: SLC25A20 or SLC25A29 or SLC22A4

33. (reversible) (HMR_2737_REV)
   13,16,19-docosatrienoylcarnitine [mitochondria] + L-carnitine [cytosol] -> 13,16,19-docosatrienoylcarnitine [cytosol] + L-carnitine [mitochondria]
   Genes: SLC25A20 or SLC25A29 or SLC22A4

34. HMR 2740 (HMR_2740)
   10,13,16,19-docosatetraenoylcarnitine [cytosol] + L-carnitine [mitochondria] -> 10,13,16,19-docosatetraenoylcarnitine [mitochondria] + L-carnitine [cytosol]
   Genes: SLC25A20 or SLC25A29 or SLC22A4

35. (reversible) (HMR_2740_REV)
   10,13,16,19-docosatetraenoylcarnitine [mitochondria] + L-carnitine [cytosol] -> 10,13,16,19-docosatetraenoylcarnitine [cytosol] + L-carnitine [mitochondria]
   Genes: SLC25A20 or SLC25A29 or SLC22A4

36. HMR 2764 (HMR_2764)
   (4Z,7Z,10Z,13Z,16Z)-docosapentaenoylcarnitine [cytosol] + L-carnitine [mitochondria] -> (4Z,7Z,10Z,13Z,16Z)-docosapentaenoylcarnitine [mitochondria] + L-carnitine [cytosol]
   Genes: SLC25A20 or SLC25A29 or SLC22A4

37. (reversible) (HMR_2764_REV)
   (4Z,7Z,10Z,13Z,16Z)-docosapentaenoylcarnitine [mitochondria] + L-carnitine [cytosol] -> (4Z,7Z,10Z,13Z,16Z)-docosapentaenoylcarnitine [cytosol] + L-carnitine [mitochondria]
   Genes: SLC25A20 or SLC25A29 or SLC22A4

38. HMR 2772 (HMR_2772)
   (13Z,16Z)-docosadienoylcarnitine [cytosol] + L-carnitine [mitochondria] -> (13Z,16Z)-docosadienoylcarnitine [mitochondria] + L-carnitine [cytosol]
   Genes: SLC25A20 or SLC25A29 or SLC22A4

39. (reversible) (HMR_2772_REV)
   (13Z,16Z)-docosadienoylcarnitine [mitochondria] + L-carnitine [cytosol] -> (13Z,16Z)-docosadienoylcarnitine [cytosol] + L-carnitine [mitochondria]
   Genes: SLC25A20 or SLC25A29 or SLC22A4

40. HMR 2775 (HMR_2775)
   10,13,16-docosatrienoylcarnitine [cytosol] + L-carnitine [mitochondria] -> 10,13,16-docosatrienoylcarnitine [mitochondria] + L-carnitine [cytosol]
   Genes: SLC25A20 or SLC25A29 or SLC22A4

41. (reversible) (HMR_2775_REV)
   10,13,16-docosatrienoylcarnitine [mitochondria] + L-carnitine [cytosol] -> 10,13,16-docosatrienoylcarnitine [cytosol] + L-carnitine [mitochondria]
   Genes: SLC25A20 or SLC25A29 or SLC22A4

42. HMR_3519
   4(R),8-dimethyl-nonanoyl-CoA + L-carnitine -> 4,8-dimethylnonanoylcarnitine + CoA  (mitochondria)

43. (reversible) (HMR_3519_REV)
   4,8-dimethylnonanoylcarnitine + CoA -> 4(R),8-dimethyl-nonanoyl-CoA + L-carnitine  (mitochondria)

44. HMR 3520 (HMR_3520)
   4,8-dimethylnonanoylcarnitine [cytosol] + L-carnitine [mitochondria] -> 4,8-dimethylnonanoylcarnitine [mitochondria] + L-carnitine [cytosol]

45. (reversible) (HMR_3520_REV)
   4,8-dimethylnonanoylcarnitine [mitochondria] + L-carnitine [cytosol] -> 4,8-dimethylnonanoylcarnitine [cytosol] + L-carnitine [mitochondria]

46. (reversible) (HMR_0160_REV)
   L-carnitine [mitochondria] + O-butanoylcarnitine [cytosol] -> L-carnitine [cytosol] + O-butanoylcarnitine [mitochondria]
   Genes: SLC25A20

47. HMR 2609 (HMR_2609)
   L-carnitine [cytosol] + tetradecanoylcarnitine [mitochondria] -> L-carnitine [mitochondria] + tetradecanoylcarnitine [cytosol]
   Genes: SLC25A20 or SLC25A29 or SLC22A4

48. (reversible) (HMR_2596_REV)
   L-carnitine [mitochondria] + O-propanoylcarnitine [cytosol] -> L-carnitine [cytosol] + O-propanoylcarnitine [mitochondria]
   Genes: SLC25A20 or SLC25A29

49. HMR_2612
   L-carnitine [cytosol] + tetradecenoylcarnitine(5) [mitochondria] -> L-carnitine [mitochondria] + tetradecenoylcarnitine(5) [cytosol]
   Genes: SLC25A20 or SLC25A29 or SLC22A4

50. (reversible) (HMR_2606_REV)
   L-carnitine [mitochondria] + tridecanoylcarnitine [cytosol] -> L-carnitine [cytosol] + tridecanoylcarnitine [mitochondria]
   Genes: SLC25A20 or SLC25A29 or SLC22A4

51. HMR_2616
   L-carnitine [cytosol] + tetradecenoylcarnitine(7) [mitochondria] -> L-carnitine [mitochondria] + tetradecenoylcarnitine(7) [cytosol]
   Genes: SLC25A20 or SLC25A29 or SLC22A4

52. (reversible) (HMR_2609_REV)
   L-carnitine [mitochondria] + tetradecanoylcarnitine [cytosol] -> L-carnitine [cytosol] + tetradecanoylcarnitine [mitochondria]
   Genes: SLC25A20 or SLC25A29 or SLC22A4

53. HMR 2621 (HMR_2621)
   L-carnitine [cytosol] + tetradecenoylcarnitine(9) [mitochondria] -> L-carnitine [mitochondria] + tetradecenoylcarnitine(9) [cytosol]
   Genes: SLC25A20 or SLC25A29 or SLC22A4

54. (reversible) (HMR_2612_REV)
   L-carnitine [mitochondria] + tetradecenoylcarnitine(5) [cytosol] -> L-carnitine [cytosol] + tetradecenoylcarnitine(5) [mitochondria]
   Genes: SLC25A20 or SLC25A29 or SLC22A4

55. HMR 2624 (HMR_2624)
   L-carnitine [cytosol] + pentadecanoylcarnitine [mitochondria] -> L-carnitine [mitochondria] + pentadecanoylcarnitine [cytosol]
   Genes: SLC25A20 or SLC25A29 or SLC22A4

56. (reversible) (HMR_2616_REV)
   L-carnitine [mitochondria] + tetradecenoylcarnitine(7) [cytosol] -> L-carnitine [cytosol] + tetradecenoylcarnitine(7) [mitochondria]
   Genes: SLC25A20 or SLC25A29 or SLC22A4

57. HMR_2629
   L-carnitine [cytosol] + L-palmitoylcarnitine [mitochondria] -> L-carnitine [mitochondria] + L-palmitoylcarnitine [cytosol]
   Genes: SLC25A20 or SLC25A29 or SLC22A4

58. (reversible) (HMR_2621_REV)
   L-carnitine [mitochondria] + tetradecenoylcarnitine(9) [cytosol] -> L-carnitine [cytosol] + tetradecenoylcarnitine(9) [mitochondria]
   Genes: SLC25A20 or SLC25A29 or SLC22A4

59. HMR 2634 (HMR_2634)
   hexadecenoylcarnitine(9) [mitochondria] + L-carnitine [cytosol] -> hexadecenoylcarnitine(9) [cytosol] + L-carnitine [mitochondria]
   Genes: SLC25A20 or SLC25A29 or SLC22A4

60. (reversible) (HMR_2634_REV)
   hexadecenoylcarnitine(9) [cytosol] + L-carnitine [mitochondria] -> hexadecenoylcarnitine(9) [mitochondria] + L-carnitine [cytosol]
   Genes: SLC25A20 or SLC25A29 or SLC22A4

61. (reversible) (arm) (arm_HMR_2635_REV)
   CoA + hexadecenoylcarnitine(9) -> pmet_HMR_2635_REV  (mitochondria)
   Genes: CRAT or CPT2

62. (reversible) (No1) (HMR_2635_REVNo1)
   7.215e-06 prot_P43155 [extracellular] + pmet_HMR_2635_REV [mitochondria] -> 7-hexadecenoyl-CoA [mitochondria] + L-carnitine [mitochondria]
   Genes: CRAT

63. (arm) (arm_HMR_2635)
   7-hexadecenoyl-CoA + L-carnitine -> pmet_HMR_2635  (mitochondria)
   Genes: CRAT or CPT2

64. (No1) (HMR_2635No1)
   7.215e-06 prot_P43155 [extracellular] + pmet_HMR_2635 [mitochondria] -> CoA [mitochondria] + hexadecenoylcarnitine(9) [mitochondria]
   Genes: CRAT

65. (No2) (HMR_2635No2)
   0.0057438 prot_P23786 [extracellular] + pmet_HMR_2635 [mitochondria] -> CoA [mitochondria] + hexadecenoylcarnitine(9) [mitochondria]
   Genes: CPT2

66. (reversible) (HMR_2624_REV)
   L-carnitine [mitochondria] + pentadecanoylcarnitine [cytosol] -> L-carnitine [cytosol] + pentadecanoylcarnitine [mitochondria]
   Genes: SLC25A20 or SLC25A29 or SLC22A4

67. HMR_2638
   L-carnitine [cytosol] + palmitoleoyl-carnitine [mitochondria] -> L-carnitine [mitochondria] + palmitoleoyl-carnitine [cytosol]
   Genes: SLC25A20 or SLC25A29 or SLC22A4

68. (reversible) (HMR_2629_REV)
   L-carnitine [mitochondria] + L-palmitoylcarnitine [cytosol] -> L-carnitine [cytosol] + L-palmitoylcarnitine [mitochondria]
   Genes: SLC25A20 or SLC25A29 or SLC22A4

69. HMR 2644 (HMR_2644)
   heptadecanoylcarnitine [mitochondria] + L-carnitine [cytosol] -> heptadecanoylcarnitine [cytosol] + L-carnitine [mitochondria]
   Genes: SLC25A20 or SLC25A29 or SLC22A4

70. (reversible) (HMR_2644_REV)
   heptadecanoylcarnitine [cytosol] + L-carnitine [mitochondria] -> heptadecanoylcarnitine [mitochondria] + L-carnitine [cytosol]
   Genes: SLC25A20 or SLC25A29 or SLC22A4

71. (arm) (arm_HMR_2646)
   CoA + heptadecanoylcarnitine -> pmet_HMR_2646  (mitochondria)
   Genes: CRAT or CPT2

72. (No1) (HMR_2646No1)
   7.215e-06 prot_P43155 [extracellular] + pmet_HMR_2646 [mitochondria] -> heptadecanoyl-CoA [mitochondria] + L-carnitine [mitochondria]
   Genes: CRAT

73. (reversible) (arm) (arm_HMR_2646_REV)
   heptadecanoyl-CoA + L-carnitine -> pmet_HMR_2646_REV  (mitochondria)
   Genes: CRAT or CPT2

74. (reversible) (No1) (HMR_2646_REVNo1)
   7.215e-06 prot_P43155 [extracellular] + pmet_HMR_2646_REV [mitochondria] -> CoA [mitochondria] + heptadecanoylcarnitine [mitochondria]
   Genes: CRAT

75. (reversible) (No2) (HMR_2646_REVNo2)
   0.0057438 prot_P23786 [extracellular] + pmet_HMR_2646_REV [mitochondria] -> CoA [mitochondria] + heptadecanoylcarnitine [mitochondria]
   Genes: CPT2

76. (reversible) (HMR_2638_REV)
   L-carnitine [mitochondria] + palmitoleoyl-carnitine [cytosol] -> L-carnitine [cytosol] + palmitoleoyl-carnitine [mitochondria]
   Genes: SLC25A20 or SLC25A29 or SLC22A4

77. HMR 2649 (HMR_2649)
   heptadecenoylcarnitine(7) [mitochondria] + L-carnitine [cytosol] -> heptadecenoylcarnitine(7) [cytosol] + L-carnitine [mitochondria]
   Genes: SLC25A20 or SLC25A29 or SLC22A4

78. (reversible) (HMR_2649_REV)
   heptadecenoylcarnitine(7) [cytosol] + L-carnitine [mitochondria] -> heptadecenoylcarnitine(7) [mitochondria] + L-carnitine [cytosol]
   Genes: SLC25A20 or SLC25A29 or SLC22A4

79. (reversible) (arm) (arm_HMR_2650_REV)
   CoA + heptadecenoylcarnitine(7) -> pmet_HMR_2650_REV  (mitochondria)
   Genes: CRAT or CPT2

80. (reversible) (No1) (HMR_2650_REVNo1)
   7.215e-06 prot_P43155 [extracellular] + pmet_HMR_2650_REV [mitochondria] -> (10Z)-heptadecenoyl-CoA [mitochondria] + L-carnitine [mitochondria]
   Genes: CRAT

81. (arm) (arm_HMR_2650)
   (10Z)-heptadecenoyl-CoA + L-carnitine -> pmet_HMR_2650  (mitochondria)
   Genes: CRAT or CPT2

82. (No1) (HMR_2650No1)
   7.215e-06 prot_P43155 [extracellular] + pmet_HMR_2650 [mitochondria] -> CoA [mitochondria] + heptadecenoylcarnitine(7) [mitochondria]
   Genes: CRAT

83. (No2) (HMR_2650No2)
   0.0057438 prot_P23786 [extracellular] + pmet_HMR_2650 [mitochondria] -> CoA [mitochondria] + heptadecenoylcarnitine(7) [mitochondria]
   Genes: CPT2

84. (reversible) (HMR_2652_REV)
   heptadecenoylcarnitine(8) [cytosol] + L-carnitine [mitochondria] -> heptadecenoylcarnitine(8) [mitochondria] + L-carnitine [cytosol]
   Genes: SLC25A20 or SLC25A29 or SLC22A4

85. HMR 2652 (HMR_2652)
   heptadecenoylcarnitine(8) [mitochondria] + L-carnitine [cytosol] -> heptadecenoylcarnitine(8) [cytosol] + L-carnitine [mitochondria]
   Genes: SLC25A20 or SLC25A29 or SLC22A4

86. (reversible) (HMR_2655_REV)
   L-carnitine [mitochondria] + stearoylcarnitine [cytosol] -> L-carnitine [cytosol] + stearoylcarnitine [mitochondria]
   Genes: SLC25A20 or SLC25A29 or SLC22A4

87. HMR_2655
   L-carnitine [cytosol] + stearoylcarnitine [mitochondria] -> L-carnitine [mitochondria] + stearoylcarnitine [cytosol]
   Genes: SLC25A20 or SLC25A29 or SLC22A4

88. (reversible) (HMR_2658_REV)
   L-carnitine [mitochondria] + octadecenoylcarnitine(5) [cytosol] -> L-carnitine [cytosol] + octadecenoylcarnitine(5) [mitochondria]
   Genes: SLC25A20 or SLC25A29 or SLC22A4

89. HMR_2658
   L-carnitine [cytosol] + octadecenoylcarnitine(5) [mitochondria] -> L-carnitine [mitochondria] + octadecenoylcarnitine(5) [cytosol]
   Genes: SLC25A20 or SLC25A29 or SLC22A4

90. (reversible) (HMR_2661_REV)
   L-carnitine [mitochondria] + octadecenoylcarnitine(7) [cytosol] -> L-carnitine [cytosol] + octadecenoylcarnitine(7) [mitochondria]
   Genes: SLC25A20 or SLC25A29 or SLC22A4

91. HMR 2661 (HMR_2661)
   L-carnitine [cytosol] + octadecenoylcarnitine(7) [mitochondria] -> L-carnitine [mitochondria] + octadecenoylcarnitine(7) [cytosol]
   Genes: SLC25A20 or SLC25A29 or SLC22A4

92. (reversible) (HMR_2664_REV)
   L-carnitine [mitochondria] + L-oleoylcarnitine [cytosol] -> L-carnitine [cytosol] + L-oleoylcarnitine [mitochondria]
   Genes: SLC25A20 or SLC25A29 or SLC22A4

93. HMR_2664
   L-carnitine [cytosol] + L-oleoylcarnitine [mitochondria] -> L-carnitine [mitochondria] + L-oleoylcarnitine [cytosol]
   Genes: SLC25A20 or SLC25A29 or SLC22A4

94. (reversible) (HMR_2670_REV)
   L-carnitine [mitochondria] + octadecenoylcarnitine(11) [cytosol] -> L-carnitine [cytosol] + octadecenoylcarnitine(11) [mitochondria]
   Genes: SLC25A20 or SLC25A29 or SLC22A4

95. HMR 2670 (HMR_2670)
   L-carnitine [cytosol] + octadecenoylcarnitine(11) [mitochondria] -> L-carnitine [mitochondria] + octadecenoylcarnitine(11) [cytosol]
   Genes: SLC25A20 or SLC25A29 or SLC22A4

96. (reversible) (HMR_2676_REV)
   L-carnitine [mitochondria] + nonadecanoylcarnitine [cytosol] -> L-carnitine [cytosol] + nonadecanoylcarnitine [mitochondria]
   Genes: SLC25A20 or SLC25A29 or SLC22A4

97. HMR 2676 (HMR_2676)
   L-carnitine [cytosol] + nonadecanoylcarnitine [mitochondria] -> L-carnitine [mitochondria] + nonadecanoylcarnitine [cytosol]
   Genes: SLC25A20 or SLC25A29 or SLC22A4

98. (reversible) (HMR_2679_REV)
   eicosanoylcarnitine [cytosol] + L-carnitine [mitochondria] -> eicosanoylcarnitine [mitochondria] + L-carnitine [cytosol]
   Genes: SLC25A20 or SLC25A29 or SLC22A4

99. HMR 2679 (HMR_2679)
   eicosanoylcarnitine [mitochondria] + L-carnitine [cytosol] -> eicosanoylcarnitine [cytosol] + L-carnitine [mitochondria]
   Genes: SLC25A20 or SLC25A29 or SLC22A4

100. (reversible) (HMR_2682_REV)
   eicosenoylcarnitine(7) [cytosol] + L-carnitine [mitochondria] -> eicosenoylcarnitine(7) [mitochondria] + L-carnitine [cytosol]
   Genes: SLC25A20 or SLC25A29 or SLC22A4

101. HMR 2682 (HMR_2682)
   eicosenoylcarnitine(7) [mitochondria] + L-carnitine [cytosol] -> eicosenoylcarnitine(7) [cytosol] + L-carnitine [mitochondria]
   Genes: SLC25A20 or SLC25A29 or SLC22A4

102. (reversible) (HMR_2685_REV)
   eicosenoylcarnitine(9) [cytosol] + L-carnitine [mitochondria] -> eicosenoylcarnitine(9) [mitochondria] + L-carnitine [cytosol]
   Genes: SLC25A20 or SLC25A29 or SLC22A4

103. HMR 2685 (HMR_2685)
   eicosenoylcarnitine(9) [mitochondria] + L-carnitine [cytosol] -> eicosenoylcarnitine(9) [cytosol] + L-carnitine [mitochondria]
   Genes: SLC25A20 or SLC25A29 or SLC22A4

104. (reversible) (HMR_2688_REV)
   eicosenoylcarnitine(11) [cytosol] + L-carnitine [mitochondria] -> eicosenoylcarnitine(11) [mitochondria] + L-carnitine [cytosol]
   Genes: SLC25A20 or SLC25A29 or SLC22A4

105. HMR 2688 (HMR_2688)
   eicosenoylcarnitine(11) [mitochondria] + L-carnitine [cytosol] -> eicosenoylcarnitine(11) [cytosol] + L-carnitine [mitochondria]
   Genes: SLC25A20 or SLC25A29 or SLC22A4

106. (reversible) (HMR_2700_REV)
   heneicosanoylcarnitine [cytosol] + L-carnitine [mitochondria] -> heneicosanoylcarnitine [mitochondria] + L-carnitine [cytosol]
   Genes: SLC25A20 or SLC25A29 or SLC22A4

107. HMR 2700 (HMR_2700)
   heneicosanoylcarnitine [mitochondria] + L-carnitine [cytosol] -> heneicosanoylcarnitine [cytosol] + L-carnitine [mitochondria]
   Genes: SLC25A20 or SLC25A29 or SLC22A4

108. (reversible) (HMR_2703_REV)
   docosanoylcarnitine [cytosol] + L-carnitine [mitochondria] -> docosanoylcarnitine [mitochondria] + L-carnitine [cytosol]
   Genes: SLC25A20 or SLC25A29 or SLC22A4

109. HMR 2703 (HMR_2703)
   docosanoylcarnitine [mitochondria] + L-carnitine [cytosol] -> docosanoylcarnitine [cytosol] + L-carnitine [mitochondria]
   Genes: SLC25A20 or SLC25A29 or SLC22A4

110. (reversible) (HMR_2706_REV)
   docosenoylcarnitine [cytosol] + L-carnitine [mitochondria] -> docosenoylcarnitine [mitochondria] + L-carnitine [cytosol]
   Genes: SLC25A20 or SLC25A29 or SLC22A4

111. HMR 2706 (HMR_2706)
   docosenoylcarnitine [mitochondria] + L-carnitine [cytosol] -> docosenoylcarnitine [cytosol] + L-carnitine [mitochondria]
   Genes: SLC25A20 or SLC25A29 or SLC22A4

112. (reversible) (HMR_2709_REV)
   docosenoylcarnitine(11) [cytosol] + L-carnitine [mitochondria] -> docosenoylcarnitine(11) [mitochondria] + L-carnitine [cytosol]
   Genes: SLC25A20 or SLC25A29 or SLC22A4

113. HMR 2709 (HMR_2709)
   docosenoylcarnitine(11) [mitochondria] + L-carnitine [cytosol] -> docosenoylcarnitine(11) [cytosol] + L-carnitine [mitochondria]
   Genes: SLC25A20 or SLC25A29 or SLC22A4

114. (reversible) (HMR_2712_REV)
   L-carnitine [mitochondria] + octadecatrienoylcarnitine [cytosol] -> L-carnitine [cytosol] + octadecatrienoylcarnitine [mitochondria]
   Genes: SLC25A20 or SLC25A29 or SLC22A4

115. HMR 2712 (HMR_2712)
   L-carnitine [cytosol] + octadecatrienoylcarnitine [mitochondria] -> L-carnitine [mitochondria] + octadecatrienoylcarnitine [cytosol]
   Genes: SLC25A20 or SLC25A29 or SLC22A4

116. (reversible) (HMR_2731_REV)
   docosahexaenoylcarnitine [cytosol] + L-carnitine [mitochondria] -> docosahexaenoylcarnitine [mitochondria] + L-carnitine [cytosol]
   Genes: SLC25A20 or SLC25A29 or SLC22A4

117. HMR 2731 (HMR_2731)
   docosahexaenoylcarnitine [mitochondria] + L-carnitine [cytosol] -> docosahexaenoylcarnitine [cytosol] + L-carnitine [mitochondria]
   Genes: SLC25A20 or SLC25A29 or SLC22A4

118. (reversible) (HMR_2744_REV)
   L-carnitine [mitochondria] + linoleic-carnitine [cytosol] -> L-carnitine [cytosol] + linoleic-carnitine [mitochondria]
   Genes: SLC25A20 or SLC25A29 or SLC22A4

119. HMR_2744
   L-carnitine [cytosol] + linoleic-carnitine [mitochondria] -> L-carnitine [mitochondria] + linoleic-carnitine [cytosol]
   Genes: SLC25A20 or SLC25A29 or SLC22A4

120. (reversible) (HMR_2748_REV)
   gamma-linolenoylcarnitine [cytosol] + L-carnitine [mitochondria] -> gamma-linolenoylcarnitine [mitochondria] + L-carnitine [cytosol]
   Genes: SLC25A20 or SLC25A29 or SLC22A4

121. HMR_2748
   gamma-linolenoylcarnitine [mitochondria] + L-carnitine [cytosol] -> gamma-linolenoylcarnitine [cytosol] + L-carnitine [mitochondria]
   Genes: SLC25A20 or SLC25A29 or SLC22A4

122. (reversible) (HMR_2753_REV)
   eicosatrienoylcarnitine [cytosol] + L-carnitine [mitochondria] -> eicosatrienoylcarnitine [mitochondria] + L-carnitine [cytosol]
   Genes: SLC25A20 or SLC25A29 or SLC22A4

123. HMR 2753 (HMR_2753)
   eicosatrienoylcarnitine [mitochondria] + L-carnitine [cytosol] -> eicosatrienoylcarnitine [cytosol] + L-carnitine [mitochondria]
   Genes: SLC25A20 or SLC25A29 or SLC22A4

124. (reversible) (HMR_2757_REV)
   arachidonyl-carnitine [cytosol] + L-carnitine [mitochondria] -> arachidonyl-carnitine [mitochondria] + L-carnitine [cytosol]
   Genes: SLC25A20 or SLC25A29 or SLC22A4

125. HMR 2757 (HMR_2757)
   arachidonyl-carnitine [mitochondria] + L-carnitine [cytosol] -> arachidonyl-carnitine [cytosol] + L-carnitine [mitochondria]
   Genes: SLC25A20 or SLC25A29 or SLC22A4

126. (reversible) (HMR_2760_REV)
   L-carnitine [mitochondria] + ocosatetraenoylcarnitine [cytosol] -> L-carnitine [cytosol] + ocosatetraenoylcarnitine [mitochondria]
   Genes: SLC25A20 or SLC25A29 or SLC22A4

127. HMR 2760 (HMR_2760)
   L-carnitine [cytosol] + ocosatetraenoylcarnitine [mitochondria] -> L-carnitine [mitochondria] + ocosatetraenoylcarnitine [cytosol]
   Genes: SLC25A20 or SLC25A29 or SLC22A4

128. (reversible) (HMR_2769_REV)
   eicosadienoylcarnitine [cytosol] + L-carnitine [mitochondria] -> eicosadienoylcarnitine [mitochondria] + L-carnitine [cytosol]
   Genes: SLC25A20 or SLC25A29 or SLC22A4

129. HMR 2769 (HMR_2769)
   eicosadienoylcarnitine [mitochondria] + L-carnitine [cytosol] -> eicosadienoylcarnitine [cytosol] + L-carnitine [mitochondria]
   Genes: SLC25A20 or SLC25A29 or SLC22A4

130. (arm) (arm_HMR_2613)
   (9E)-tetradecenoyl-CoA + L-carnitine -> pmet_HMR_2613  (mitochondria)
   Genes: CRAT or CPT2